One subsystem of AGORA2 Enterococcus faecalis B1505, a genome-scale metabolic model of Enterococcus faecalis B1505, version 2.01: 4 reactions and 4 genes.

1. Acetoacetyl Coenzyme A:Acetate Coa-Transferase, EC 6.2.1.16
   Acetoacetate + ATP + CoA → Acetoacetyl-CoA + AMP + Diphosphate  (cytosol)
   Genes: S95_RS06310 and unknown gene

2. 2-Oxobutanoate formate lyase, EC 2.3.1.54
   2-Oxobutanoate + CoA → Formate + Propanoyl-CoA  (cytosol)
   Genes: S95_RS11950

3. Phosphate acetyltransferase, EC 2.3.1.8
   phosphate + Propanoyl-CoA → CoA + Propanoyl phosphate  (cytosol)
   Genes: S95_RS08655

4. Propionate kinase, EC 2.7.2.1
   ADP + Propanoyl phosphate ⇌ ATP + Propionate  (cytosol)
   Genes: S95_RS13680

Genes: S95_RS06310, S95_RS11950, S95_RS13680, S95_RS08655

Subsystem: Propanoate metabolism